Pathway: Biosynthesis of secondary metabolites - Arachidicoccus ginsenosidimutans (part 1 of 2)
KEGG pathway arb01110
Organism: Arachidicoccus ginsenosidimutans (Prokaryotes > Bacteria > Bacteroidota > Arachidicoccus)
Projected from a reference pathway through KEGG orthologs, so not all of it need apply to this organism.
Only part of this genome's gene assignments is listed here.
Class: Pathway map

## Valine/isoleucine biosynthesis, pyruvate => valine / 2-oxobutanoate => isoleucine (module M00019, complete in this genome)
(1) Pyruvate <=> (S)-2-Acetolactate. (S)-2-Acetolactate + CO2 <=> 2 Pyruvate (R00226, EC 2.2.1.6). Catalysed by acetolactate synthase I/II/III large subunit: A9P82_04705; acetolactate synthase I/III small subunit: A9P82_04710.
(2) (S)-2-Acetolactate <=> 3-Hydroxy-3-methyl-2-oxobutanoic acid (R05071, EC 1.1.1.86). Catalysed by ketol-acid reductoisomerase: A9P82_04720.
(3) 3-Hydroxy-3-methyl-2-oxobutanoic acid <=> (R)-2,3-Dihydroxy-3-methylbutanoate. (R)-2,3-Dihydroxy-3-methylbutanoate + NADP+ <=> 3-Hydroxy-3-methyl-2-oxobutanoic acid + NADPH + H+ (R04440, EC 1.1.1.86). Catalysed by ketol-acid reductoisomerase: A9P82_04720.
* Alternative to steps 2-3: (S)-2-Acetolactate => (R)-2,3-Dihydroxy-3-methylbutanoate. (R)-2,3-Dihydroxy-3-methylbutanoate + NADP+ <=> (S)-2-Acetolactate + NADPH + H+ (R04439, EC 1.1.1.86). Catalysed by ketol-acid reductoisomerase: A9P82_04720.
(4) (R)-2,3-Dihydroxy-3-methylbutanoate <=> 3-Methyl-2-oxobutanoic acid. (R)-2,3-Dihydroxy-3-methylbutanoate <=> 3-Methyl-2-oxobutanoic acid + H2O (R04441, EC 4.2.1.9). Catalysed by dihydroxy-acid dehydratase: A9P82_04690.
(5) 3-Methyl-2-oxobutanoic acid <=> L-Valine. L-Valine + 2-Oxoglutarate <=> 3-Methyl-2-oxobutanoic acid + L-Glutamate (R01214, EC 2.6.1.42). Catalysed by branched-chain amino acid aminotransferase: A9P82_06795.
(6) New starting compound: 2-Oxobutanoate <=> (S)-2-Aceto-2-hydroxybutanoate. Pyruvate + 2-Oxobutanoate <=> (S)-2-Aceto-2-hydroxybutanoate + CO2 (R08648, EC 2.2.1.6). Catalysed by acetolactate synthase I/II/III large subunit: A9P82_04705; acetolactate synthase I/III small subunit: A9P82_04710.
(7) (S)-2-Aceto-2-hydroxybutanoate <=> (R)-3-Hydroxy-3-methyl-2-oxopentanoate (R05069, EC 1.1.1.86). Catalysed by ketol-acid reductoisomerase: A9P82_04720.
(8) (R)-3-Hydroxy-3-methyl-2-oxopentanoate <=> (R)-2,3-Dihydroxy-3-methylpentanoate. (R)-2,3-Dihydroxy-3-methylpentanoate + NADP+ <=> (R)-3-Hydroxy-3-methyl-2-oxopentanoate + NADPH + H+ (R05068, EC 1.1.1.86). Catalysed by ketol-acid reductoisomerase: A9P82_04720.
(9) (R)-2,3-Dihydroxy-3-methylpentanoate <=> (S)-3-Methyl-2-oxopentanoic acid. (R)-2,3-Dihydroxy-3-methylpentanoate <=> (S)-3-Methyl-2-oxopentanoic acid + H2O (R05070, EC 4.2.1.9). Catalysed by dihydroxy-acid dehydratase: A9P82_04690.
(10) (S)-3-Methyl-2-oxopentanoic acid <=> L-Isoleucine. L-Isoleucine + 2-Oxoglutarate <=> (S)-3-Methyl-2-oxopentanoic acid + L-Glutamate (R02199, EC 2.6.1.42). Catalysed by branched-chain amino acid aminotransferase: A9P82_06795.

## Histidine biosynthesis, PRPP => histidine (module M00026, complete in this genome)
(1) 5-Phospho-alpha-D-ribose 1-diphosphate <=> 1-(5-Phospho-D-ribosyl)-ATP. 1-(5-Phospho-D-ribosyl)-ATP + Diphosphate <=> ATP + 5-Phospho-alpha-D-ribose 1-diphosphate (R01071, EC 2.4.2.17). Catalysed by ATP phosphoribosyltransferase: A9P82_05125.
(2) 1-(5-Phospho-D-ribosyl)-ATP <=> Phosphoribosyl-AMP. 1-(5-Phospho-D-ribosyl)-ATP + H2O <=> Phosphoribosyl-AMP + Diphosphate (R04035, EC 3.6.1.31). Catalysed by phosphoribosyl-AMP cyclohydrolase / phosphoribosyl-ATP pyrophosphohydrolase: A9P82_04875.
(3) Phosphoribosyl-AMP <=> 5-(5-Phospho-D-ribosylaminoformimino)-1-(5-phosphoribosyl)-imidazole-4-carboxamide. Phosphoribosyl-AMP + H2O <=> 5-(5-Phospho-D-ribosylaminoformimino)-1-(5-phosphoribosyl)-imidazole-4-carboxamide (R04037, EC 3.5.4.19). Catalysed by phosphoribosyl-AMP cyclohydrolase / phosphoribosyl-ATP pyrophosphohydrolase: A9P82_04875.
(4) 5-(5-Phospho-D-ribosylaminoformimino)-1-(5-phosphoribosyl)-imidazole-4-carboxamide <=> N-(5'-Phospho-D-1'-ribulosylformimino)-5-amino-1-(5''-phospho-D-ribosyl)-4-imidazolecarboxamide (R04640, EC 5.3.1.16). Catalysed by phosphoribosylformimino-5-aminoimidazole carboxamide ribotide isomerase: A9P82_06295.
(5) N-(5'-Phospho-D-1'-ribulosylformimino)-5-amino-1-(5''-phospho-D-ribosyl)-4-imidazolecarboxamide <=> D-erythro-1-(Imidazol-4-yl)glycerol 3-phosphate. N-(5'-Phospho-D-1'-ribulosylformimino)-5-amino-1-(5''-phospho-D-ribosyl)-4-imidazolecarboxamide + L-Glutamine <=> D-erythro-1-(Imidazol-4-yl)glycerol 3-phosphate + 1-(5'-Phosphoribosyl)-5-amino-4-imidazolecarboxamide + L-Glutamate (R04558, EC 4.3.2.10). Catalysed by imidazole glycerol-phosphate synthase subunit HisF: A9P82_04870; imidazole glycerol-phosphate synthase subunit HisH: A9P82_01910.
(6) D-erythro-1-(Imidazol-4-yl)glycerol 3-phosphate <=> 3-(Imidazol-4-yl)-2-oxopropyl phosphate. D-erythro-1-(Imidazol-4-yl)glycerol 3-phosphate <=> 3-(Imidazol-4-yl)-2-oxopropyl phosphate + H2O (R03457, EC 4.2.1.19). Catalysed by imidazoleglycerol-phosphate dehydratase / histidinol-phosphatase: A9P82_05105.
(7) 3-(Imidazol-4-yl)-2-oxopropyl phosphate <=> L-Histidinol phosphate. L-Histidinol phosphate + 2-Oxoglutarate <=> 3-(Imidazol-4-yl)-2-oxopropyl phosphate + L-Glutamate (R03243, EC 2.6.1.9). Catalysed by histidinol-phosphate aminotransferase: A9P82_05110.
(8) L-Histidinol phosphate <=> L-Histidinol. L-Histidinol phosphate + H2O <=> L-Histidinol + Orthophosphate (R03013, EC 3.1.3.15). Catalysed by imidazoleglycerol-phosphate dehydratase / histidinol-phosphatase: A9P82_05105.
(9) L-Histidinol <=> L-Histidinal. L-Histidinol + NAD+ <=> L-Histidinal + NADH + H+ (R03012, EC 1.1.1.23). Catalysed by histidinol dehydrogenase: A9P82_05115.
(10) L-Histidinal <=> L-Histidine. L-Histidinal + H2O + NAD+ <=> L-Histidine + NADH + H+ (R01163, EC 1.1.1.23). Catalysed by histidinol dehydrogenase: A9P82_05115.

## Lysine biosynthesis, DAP aminotransferase pathway, aspartate => lysine (module M00527, complete in this genome)
(1) L-Aspartate <=> 4-Phospho-L-aspartate. ATP + L-Aspartate <=> ADP + 4-Phospho-L-aspartate (R00480, EC 2.7.2.4). Catalysed by aspartate kinase: A9P82_00315, A9P82_08140; bifunctional aspartokinase / homoserine dehydrogenase 1: A9P82_05225.
(2) 4-Phospho-L-aspartate <=> L-Aspartate 4-semialdehyde. L-Aspartate 4-semialdehyde + Orthophosphate + NADP+ <=> 4-Phospho-L-aspartate + NADPH + H+ (R02291, EC 1.2.1.11). Catalysed by aspartate-semialdehyde dehydrogenase: A9P82_03945.
(3) L-Aspartate 4-semialdehyde <=> (2S,4S)-4-Hydroxy-2,3,4,5-tetrahydrodipicolinate. L-Aspartate 4-semialdehyde + Pyruvate <=> (2S,4S)-4-Hydroxy-2,3,4,5-tetrahydrodipicolinate + H2O (R10147, EC 4.3.3.7). Catalysed by 4-hydroxy-tetrahydrodipicolinate synthase: A9P82_07350.
(4) (2S,4S)-4-Hydroxy-2,3,4,5-tetrahydrodipicolinate <=> 2,3,4,5-Tetrahydrodipicolinate. 2,3,4,5-Tetrahydrodipicolinate + NAD+ + H2O <=> (2S,4S)-4-Hydroxy-2,3,4,5-tetrahydrodipicolinate + NADH + H+ (R04198, EC 1.17.1.8). Catalysed by 4-hydroxy-tetrahydrodipicolinate reductase: A9P82_09250. Alternatively: 2,3,4,5-Tetrahydrodipicolinate + NADP+ + H2O <=> (2S,4S)-4-Hydroxy-2,3,4,5-tetrahydrodipicolinate + NADPH + H+ (R04199, EC 1.17.1.8). Catalysed by 4-hydroxy-tetrahydrodipicolinate reductase: A9P82_09250.
(5) 2,3,4,5-Tetrahydrodipicolinate <=> LL-2,6-Diaminoheptanedioate. LL-2,6-Diaminoheptanedioate + 2-Oxoglutarate <=> 2,3,4,5-Tetrahydrodipicolinate + L-Glutamate + H2O (R07613, EC 2.6.1.83). Catalysed by LL-diaminopimelate aminotransferase: A9P82_00580.
(6) LL-2,6-Diaminoheptanedioate <=> meso-2,6-Diaminoheptanedioate (R02735, EC 5.1.1.7). Catalysed by diaminopimelate epimerase: A9P82_03310.
(7) meso-2,6-Diaminoheptanedioate <=> L-Lysine. meso-2,6-Diaminoheptanedioate <=> L-Lysine + CO2 (R00451, EC 4.1.1.20). Catalysed by diaminopimelate decarboxylase: A9P82_00775.

## Tryptophan biosynthesis, chorismate => tryptophan (module M00023, complete in this genome)
(1) Chorismate <=> Anthranilate. Chorismate + Ammonia <=> Anthranilate + Pyruvate + H2O (R00985, EC 4.1.3.27). Catalysed by anthranilate synthase component I: A9P82_01960; anthranilate synthase component II: A9P82_01955. Alternatively: Chorismate + L-Glutamine <=> Anthranilate + Pyruvate + L-Glutamate (R00986, EC 4.1.3.27). Catalysed by anthranilate synthase component I: A9P82_01960; anthranilate synthase component II: A9P82_01955.
(2) Anthranilate <=> N-(5-Phospho-D-ribosyl)anthranilate. N-(5-Phospho-D-ribosyl)anthranilate + Diphosphate <=> Anthranilate + 5-Phospho-alpha-D-ribose 1-diphosphate (R01073, EC 2.4.2.18). Catalysed by anthranilate phosphoribosyltransferase: A9P82_01950.
(3) N-(5-Phospho-D-ribosyl)anthranilate <=> 1-(2-Carboxyphenylamino)-1-deoxy-D-ribulose 5-phosphate (R03509, EC 5.3.1.24). Catalysed by phosphoribosylanthranilate isomerase: A9P82_01935.
(4) 1-(2-Carboxyphenylamino)-1-deoxy-D-ribulose 5-phosphate <=> Indoleglycerol phosphate. 1-(2-Carboxyphenylamino)-1-deoxy-D-ribulose 5-phosphate <=> Indoleglycerol phosphate + CO2 + H2O (R03508, EC 4.1.1.48). Catalysed by indole-3-glycerol phosphate synthase: A9P82_01940.
(5) Indoleglycerol phosphate <=> L-Tryptophan. L-Serine + Indoleglycerol phosphate <=> L-Tryptophan + D-Glyceraldehyde 3-phosphate + H2O (R02722, EC 4.2.1.20). Catalysed by tryptophan synthase alpha chain: A9P82_01915; tryptophan synthase beta chain: A9P82_01925.

## Threonine biosynthesis, aspartate => homoserine => threonine (module M00018, complete in this genome)
(1) L-Aspartate <=> 4-Phospho-L-aspartate. Reaction R00480 (A9P82_00315, A9P82_08140, A9P82_05225), as in step 1 of module M00527.
(2) 4-Phospho-L-aspartate <=> L-Aspartate 4-semialdehyde. Reaction R02291 (A9P82_03945), as in step 2 of module M00527.
(3) L-Aspartate 4-semialdehyde <=> L-Homoserine. L-Homoserine + NAD+ <=> L-Aspartate 4-semialdehyde + NADH + H+ (R01773, EC 1.1.1.3). Catalysed by homoserine dehydrogenase: A9P82_14270; bifunctional aspartokinase / homoserine dehydrogenase 1: A9P82_05225. Alternatively: L-Homoserine + NADP+ <=> L-Aspartate 4-semialdehyde + NADPH + H+ (R01775, EC 1.1.1.3). Catalysed by homoserine dehydrogenase: A9P82_14270; bifunctional aspartokinase / homoserine dehydrogenase 1: A9P82_05225.
(4) L-Homoserine <=> O-Phospho-L-homoserine. ATP + L-Homoserine <=> ADP + O-Phospho-L-homoserine (R01771, EC 2.7.1.39). Catalysed by homoserine kinase: A9P82_05215.
(5) O-Phospho-L-homoserine <=> L-Threonine. O-Phospho-L-homoserine + H2O <=> L-Threonine + Orthophosphate (R01466, EC 4.2.3.1). Catalysed by threonine synthase: A9P82_05210.

## Leucine biosynthesis, 2-oxoisovalerate => 2-oxoisocaproate (module M00432, complete in this genome)
(1) 3-Methyl-2-oxobutanoic acid + Acetyl-CoA <=> alpha-Isopropylmalate. alpha-Isopropylmalate + CoA <=> Acetyl-CoA + 3-Methyl-2-oxobutanoic acid + H2O (R01213, EC 2.3.3.13). Catalysed by 2-isopropylmalate synthase: A9P82_04650.
(2) alpha-Isopropylmalate <=> (2R,3S)-3-Isopropylmalate. alpha-Isopropylmalate <=> 2-Isopropylmaleate + H2O (R03968, EC 4.2.1.33). Catalysed by 3-isopropylmalate/(R)-2-methylmalate dehydratase large subunit: A9P82_04655; 3-isopropylmalate/(R)-2-methylmalate dehydratase small subunit: A9P82_04670. Then: (2R,3S)-3-Isopropylmalate <=> 2-Isopropylmaleate + H2O (R04001, EC 4.2.1.33). Catalysed by 3-isopropylmalate/(R)-2-methylmalate dehydratase large subunit: A9P82_04655; 3-isopropylmalate/(R)-2-methylmalate dehydratase small subunit: A9P82_04670.
(3) (2R,3S)-3-Isopropylmalate => 4-Methyl-2-oxopentanoate. (2R,3S)-3-Isopropylmalate + NAD+ <=> (2S)-2-Isopropyl-3-oxosuccinate + NADH + H+ (R04426, EC 1.1.1.85). Catalysed by 3-isopropylmalate dehydrogenase: A9P82_04685. Then: 4-Methyl-2-oxopentanoate + CO2 <=> (2S)-2-Isopropyl-3-oxosuccinate (R01652). Non-enzymatic.

## dTDP-L-Rha biosynthesis, Glc-1P => dTDP-L-Rha (module M00793, complete in this genome)
(1) D-Glucose 1-phosphate <=> dTDP-glucose. dTTP + D-Glucose 1-phosphate <=> Diphosphate + dTDP-glucose (R02328, EC 2.7.7.24). Catalysed by glucose-1-phosphate thymidylyltransferase: A9P82_05880, A9P82_07290.
(2) dTDP-glucose <=> dTDP-4-oxo-6-deoxy-D-glucose. dTDP-glucose <=> dTDP-4-oxo-6-deoxy-D-glucose + H2O (R06513, EC 4.2.1.46). Catalysed by dTDP-glucose 4,6-dehydratase: A9P82_05890.
(3) dTDP-4-oxo-6-deoxy-D-glucose <=> dTDP-4-dehydro-beta-L-rhamnose (R06514, EC 5.1.3.13). Catalysed by dTDP-4-dehydrorhamnose 3,5-epimerase: A9P82_05885.
(4) dTDP-4-dehydro-beta-L-rhamnose <=> dTDP-L-rhamnose. dTDP-L-rhamnose + NADP+ <=> dTDP-4-dehydro-beta-L-rhamnose + NADPH + H+ (R02777, EC 1.1.1.133). Catalysed by dTDP-4-dehydrorhamnose reductase: A9P82_08090.

## Riboflavin biosynthesis, plants and bacteria, GTP => riboflavin/FMN/FAD (module M00125, partly present)
(1) GTP <=> 2,5-Diamino-6-(5-phospho-D-ribosylamino)pyrimidin-4(3H)-one. GTP + 4 H2O <=> Formate + 2,5-Diamino-6-(5-phospho-D-ribosylamino)pyrimidin-4(3H)-one + 2 Orthophosphate (R00425, EC 3.5.4.25). Catalysed by 3,4-dihydroxy 2-butanone 4-phosphate synthase / GTP cyclohydrolase II: A9P82_03110.
(2) 2,5-Diamino-6-(5-phospho-D-ribosylamino)pyrimidin-4(3H)-one <=> 5-Amino-6-(5'-phosphoribosylamino)uracil. 2,5-Diamino-6-(5-phospho-D-ribosylamino)pyrimidin-4(3H)-one + H2O <=> 5-Amino-6-(5'-phosphoribosylamino)uracil + Ammonia (R03459, EC 3.5.4.26). Catalysed by diaminohydroxyphosphoribosylaminopyrimidine deaminase / 5-amino-6-(5-phosphoribosylamino)uracil reductase: A9P82_04105.
(3) 5-Amino-6-(5'-phosphoribosylamino)uracil <=> 5-Amino-6-(5'-phospho-D-ribitylamino)uracil. 5-Amino-6-(5'-phospho-D-ribitylamino)uracil + NADP+ <=> 5-Amino-6-(5'-phosphoribosylamino)uracil + NADPH + H+ (R03458, EC 1.1.1.193). Catalysed by diaminohydroxyphosphoribosylaminopyrimidine deaminase / 5-amino-6-(5-phosphoribosylamino)uracil reductase: A9P82_04105.
(4) 5-Amino-6-(5'-phospho-D-ribitylamino)uracil <=> 5-Amino-6-(1-D-ribitylamino)uracil. Reaction R07280.
(5) New starting compound: D-Ribulose 5-phosphate <=> L-3,4-Dihydroxybutan-2-one 4-phosphate. D-Ribulose 5-phosphate <=> L-3,4-Dihydroxybutan-2-one 4-phosphate + Formate (R07281, EC 4.1.99.12). Catalysed by 3,4-dihydroxy 2-butanone 4-phosphate synthase / GTP cyclohydrolase II: A9P82_03110.
(6) 5-Amino-6-(1-D-ribitylamino)uracil + L-3,4-Dihydroxybutan-2-one 4-phosphate <=> 6,7-Dimethyl-8-(D-ribityl)lumazine. 5-Amino-6-(1-D-ribitylamino)uracil + L-3,4-Dihydroxybutan-2-one 4-phosphate <=> 6,7-Dimethyl-8-(D-ribityl)lumazine + 2 H2O + Orthophosphate (R04457, EC 2.5.1.78). Catalysed by 6,7-dimethyl-8-ribityllumazine synthase: A9P82_03630.
(7) 6,7-Dimethyl-8-(D-ribityl)lumazine <=> Riboflavin. 2 6,7-Dimethyl-8-(D-ribityl)lumazine <=> Riboflavin + 5-Amino-6-(1-D-ribitylamino)uracil (R00066, EC 2.5.1.9). Catalysed by riboflavin synthase: A9P82_01575.
(8) Riboflavin <=> FMN. ATP + Riboflavin <=> ADP + FMN (R00549, EC 2.7.1.26). Catalysed by riboflavin kinase / FMN adenylyltransferase: A9P82_09945.
(9) FMN <=> FAD. ATP + FMN <=> Diphosphate + FAD (R00161, EC 2.7.7.2). Catalysed by riboflavin kinase / FMN adenylyltransferase: A9P82_09945.

## Heme biosynthesis, plants and bacteria, glutamate => heme (module M00121, partly present)
(1) L-Glutamate <=> L-Glutamyl-tRNA(Glu). Reaction R05578.
(2) L-Glutamyl-tRNA(Glu) <=> (S)-4-Amino-5-oxopentanoate. L-Glutamyl-tRNA(Glu) + NADPH + H+ <=> (S)-4-Amino-5-oxopentanoate + tRNA(Glu) + NADP+ (R04109, EC 1.2.1.70). Catalysed by glutamyl-tRNA reductase: A9P82_09005.
(3) (S)-4-Amino-5-oxopentanoate <=> 5-Aminolevulinate. 5-Aminolevulinate <=> (S)-4-Amino-5-oxopentanoate (R02272, EC 5.4.3.8). Catalysed by glutamate-1-semialdehyde 2,1-aminomutase: A9P82_11490.
(4) 5-Aminolevulinate <=> Porphobilinogen. 2 5-Aminolevulinate <=> Porphobilinogen + 2 H2O (R00036, EC 4.2.1.24). Catalysed by porphobilinogen synthase: A9P82_13445.
(5) Porphobilinogen <=> Hydroxymethylbilane. 4 Porphobilinogen + H2O <=> Hydroxymethylbilane + 4 Ammonia (R00084, EC 2.5.1.61). Catalysed by hydroxymethylbilane synthase: A9P82_09000.
(6) Hydroxymethylbilane <=> Uroporphyrinogen III. Hydroxymethylbilane <=> Uroporphyrinogen III + H2O (R03165, EC 4.2.1.75). Catalysed by uroporphyrinogen-III synthase: A9P82_07780, A9P82_08995.
(7) Uroporphyrinogen III <=> Coproporphyrinogen III. Uroporphyrinogen III <=> Coproporphyrinogen III + 4 CO2 (R03197, EC 4.1.1.37). Catalysed by uroporphyrinogen decarboxylase: A9P82_13435.
(8) Coproporphyrinogen III <=> Protoporphyrinogen IX. Coproporphyrinogen III + Oxygen <=> Protoporphyrinogen IX + 2 CO2 + 2 H2O (R03220, EC 1.3.3.3). Catalysed by coproporphyrinogen III oxidase: A9P82_13455.
(9) Protoporphyrinogen IX => Protoporphyrin. Protoporphyrinogen IX + 3 Acceptor <=> Protoporphyrin + 3 Reduced acceptor (R12605, EC 1.3.99.-). Catalysed by protoporphyrinogen IX oxidase: A9P82_00950.
(10) Protoporphyrin <=> Heme. Protoporphyrin + Fe2+ <=> Heme + 2 H+ (R00310, EC 4.98.1.1). Catalysed by protoporphyrin/coproporphyrin ferrochelatase: A9P82_00955.

## C5 isoprenoid biosynthesis, non-mevalonate pathway (module M00096, partly present)
(1) D-Glyceraldehyde 3-phosphate + Pyruvate <=> 1-Deoxy-D-xylulose 5-phosphate. Reaction R05636.
(2) 1-Deoxy-D-xylulose 5-phosphate <=> 2-C-Methyl-D-erythritol 4-phosphate. 2-C-Methyl-D-erythritol 4-phosphate + NADP+ <=> 1-Deoxy-D-xylulose 5-phosphate + NADPH + H+ (R05688, EC 1.1.1.267). Catalysed by 1-deoxy-D-xylulose-5-phosphate reductoisomerase: A9P82_12480.
(3) 2-C-Methyl-D-erythritol 4-phosphate <=> 4-(Cytidine 5'-diphospho)-2-C-methyl-D-erythritol. 2-C-Methyl-D-erythritol 4-phosphate + CTP <=> 4-(Cytidine 5'-diphospho)-2-C-methyl-D-erythritol + Diphosphate (R05633, EC 2.7.7.60). Catalysed by 2-C-methyl-D-erythritol 4-phosphate cytidylyltransferase: A9P82_09575.
(4) 4-(Cytidine 5'-diphospho)-2-C-methyl-D-erythritol <=> 2-Phospho-4-(cytidine 5'-diphospho)-2-C-methyl-D-erythritol. 4-(Cytidine 5'-diphospho)-2-C-methyl-D-erythritol + ATP <=> 2-Phospho-4-(cytidine 5'-diphospho)-2-C-methyl-D-erythritol + ADP (R05634, EC 2.7.1.148). Catalysed by 4-diphosphocytidyl-2-C-methyl-D-erythritol kinase: A9P82_06265.
(5) 2-Phospho-4-(cytidine 5'-diphospho)-2-C-methyl-D-erythritol <=> 2-C-Methyl-D-erythritol 2,4-cyclodiphosphate. 2-Phospho-4-(cytidine 5'-diphospho)-2-C-methyl-D-erythritol <=> 2-C-Methyl-D-erythritol 2,4-cyclodiphosphate + CMP (R05637, EC 4.6.1.12). Catalysed by 2-C-methyl-D-erythritol 2,4-cyclodiphosphate synthase: A9P82_03995.
(6) 2-C-Methyl-D-erythritol 2,4-cyclodiphosphate <=> 1-Hydroxy-2-methyl-2-butenyl 4-diphosphate. 2-C-Methyl-D-erythritol 2,4-cyclodiphosphate + 2 Reduced ferredoxin <=> 1-Hydroxy-2-methyl-2-butenyl 4-diphosphate + H2O + 2 Oxidized ferredoxin (R08689, EC 1.17.7.1). Catalysed by (E)-4-hydroxy-3-methylbut-2-enyl-diphosphate synthase: A9P82_05085. Alternatively: 1-Hydroxy-2-methyl-2-butenyl 4-diphosphate + H2O + Oxidized flavodoxin <=> 2-C-Methyl-D-erythritol 2,4-cyclodiphosphate + Reduced flavodoxin (R10859, EC 1.17.7.3). Catalysed by (E)-4-hydroxy-3-methylbut-2-enyl-diphosphate synthase: A9P82_05085.
(7) 1-Hydroxy-2-methyl-2-butenyl 4-diphosphate <=> Isopentenyl diphosphate. 1-Hydroxy-2-methyl-2-butenyl 4-diphosphate + 2 Reduced ferredoxin + 2 H+ <=> Isopentenyl diphosphate + 2 Oxidized ferredoxin + H2O (R05884, EC 1.17.7.4). Catalysed by 4-hydroxy-3-methylbut-2-en-1-yl diphosphate reductase: A9P82_04540.
(8) Isopentenyl diphosphate <=> Dimethylallyl diphosphate. Reaction R01123.

## Shikimate pathway, phosphoenolpyruvate + erythrose-4P => chorismate (module M00022, partly present)
(1) Phosphoenolpyruvate + D-Erythrose 4-phosphate <=> 2-Dehydro-3-deoxy-D-arabino-heptonate 7-phosphate. Reaction R01826.
(2) 2-Dehydro-3-deoxy-D-arabino-heptonate 7-phosphate <=> 3-Dehydroquinate. 2-Dehydro-3-deoxy-D-arabino-heptonate 7-phosphate <=> 3-Dehydroquinate + Orthophosphate (R03083, EC 4.2.3.4). Catalysed by 3-dehydroquinate synthase: A9P82_00605.
(3) 3-Dehydroquinate <=> 3-Dehydroshikimate. 3-Dehydroquinate <=> 3-Dehydroshikimate + H2O (R03084, EC 4.2.1.10). Catalysed by 3-dehydroquinate dehydratase II: A9P82_05410.
(4) 3-Dehydroshikimate <=> Shikimate. Reaction R02413.
(5) Shikimate <=> Shikimate 3-phosphate. ATP + Shikimate <=> ADP + Shikimate 3-phosphate (R02412, EC 2.7.1.71). Catalysed by shikimate kinase: A9P82_10725.
(6) Shikimate 3-phosphate <=> 5-O-(1-Carboxyvinyl)-3-phosphoshikimate. Phosphoenolpyruvate + Shikimate 3-phosphate <=> Orthophosphate + 5-O-(1-Carboxyvinyl)-3-phosphoshikimate (R03460, EC 2.5.1.19). Catalysed by 3-phosphoshikimate 1-carboxyvinyltransferase: A9P82_00610.
(7) 5-O-(1-Carboxyvinyl)-3-phosphoshikimate <=> Chorismate. 5-O-(1-Carboxyvinyl)-3-phosphoshikimate <=> Chorismate + Orthophosphate (R01714, EC 4.2.3.5). Catalysed by chorismate synthase: A9P82_00625.

## Pantothenate biosynthesis, valine/L-aspartate => pantothenate (module M00119, partly present)
(1) L-Valine <=> 3-Methyl-2-oxobutanoic acid. Reaction R01214 (A9P82_06795), as in step 5 of module M00019.
(2) 3-Methyl-2-oxobutanoic acid <=> 2-Dehydropantoate. 5,10-Methylenetetrahydrofolate + 3-Methyl-2-oxobutanoic acid + H2O <=> Tetrahydrofolate + 2-Dehydropantoate (R01226, EC 2.1.2.11). Catalysed by 3-methyl-2-oxobutanoate hydroxymethyltransferase: A9P82_08275.
(3) 2-Dehydropantoate <=> (R)-Pantoate. Reaction R02472.
(4) New starting compound: L-Aspartate <=> beta-Alanine. L-Aspartate <=> beta-Alanine + CO2 (R00489, EC 4.1.1.11). Catalysed by aspartate 1-decarboxylase: A9P82_02940; tyrosine decarboxylase / aspartate 1-decarboxylase: A9P82_09800.
(5) (R)-Pantoate + beta-Alanine <=> Pantothenate. ATP + (R)-Pantoate + beta-Alanine <=> AMP + Diphosphate + Pantothenate (R02473, EC 6.3.2.1). Catalysed by pantoate--beta-alanine ligase: A9P82_09970.

## Ornithine-ammonia cycle (module M00978, partly present)
(1) Ammonia <=> L-Glutamine. ATP + L-Glutamate + Ammonia <=> ADP + Orthophosphate + L-Glutamine (R00253, EC 6.3.1.2). Catalysed by glutamine synthetase: A9P82_12235.
(2) L-Glutamine <=> Carbamoyl phosphate. 2 ATP + L-Glutamine + HCO3- + H2O <=> 2 ADP + Orthophosphate + L-Glutamate + Carbamoyl phosphate (R00575, EC 6.3.5.5). Catalysed by carbamoyl-phosphate synthase small subunit: A9P82_05420.
(3) Carbamoyl phosphate <=> L-Citrulline. Reaction R01398.
(4) L-Citrulline <=> N-(L-Arginino)succinate. ATP + L-Citrulline + L-Aspartate <=> AMP + Diphosphate + N-(L-Arginino)succinate (R01954, EC 6.3.4.5). Catalysed by argininosuccinate synthase: A9P82_07445.
(5) N-(L-Arginino)succinate <=> L-Arginine. N-(L-Arginino)succinate <=> Fumarate + L-Arginine (R01086, EC 4.3.2.1). Catalysed by argininosuccinate lyase: A9P82_04805.
(6) L-Arginine <=> CO2 + Ammonia. Reaction R13308.

## Phenylalanine biosynthesis, chorismate => phenylpyruvate => phenylalanine (module M00024, partly present)
(1) Chorismate <=> Prephenate (R01715, EC 5.4.99.5). Catalysed by chorismate mutase: A9P82_00600.
(2) Prephenate <=> Phenylpyruvate. Prephenate <=> Phenylpyruvate + H2O + CO2 (R01373, EC 4.2.1.51). Catalysed by prephenate dehydratase: A9P82_00575.
(3) Phenylpyruvate <=> L-Phenylalanine. L-Phenylalanine + 2-Oxoglutarate <=> Phenylpyruvate + L-Glutamate (R00694, EC 2.6.1.1, 2.6.1.9). Catalysed by aspartate aminotransferase: A9P82_04465, A9P82_12615; histidinol-phosphate aminotransferase: A9P82_05110.

## C10-C20 isoprenoid biosynthesis, bacteria (module M00364, partly present)
(1) Dimethylallyl diphosphate + Isopentenyl diphosphate <=> Geranyl diphosphate. Dimethylallyl diphosphate + Isopentenyl diphosphate <=> Diphosphate + Geranyl diphosphate (R01658, EC 2.5.1.1). Catalysed by geranylgeranyl diphosphate synthase, type II: A9P82_02695.
(2) Geranyl diphosphate + Isopentenyl diphosphate <=> trans,trans-Farnesyl diphosphate. Geranyl diphosphate + Isopentenyl diphosphate <=> Diphosphate + trans,trans-Farnesyl diphosphate (R02003, EC 2.5.1.10). Catalysed by geranylgeranyl diphosphate synthase, type II: A9P82_02695.
(3) trans,trans-Farnesyl diphosphate + Isopentenyl diphosphate <=> Geranylgeranyl diphosphate. trans,trans-Farnesyl diphosphate + Isopentenyl diphosphate <=> Diphosphate + Geranylgeranyl diphosphate (R02061, EC 2.5.1.29). Catalysed by geranylgeranyl diphosphate synthase, type II: A9P82_02695.

## Trehalose biosynthesis, D-glucose-1P => trehalose (module M00565, partly present)
(1) D-Glucose 1-phosphate <=> ADP-glucose. ATP + D-Glucose 1-phosphate <=> Diphosphate + ADP-glucose (R00948, EC 2.7.7.27). Catalysed by glucose-1-phosphate adenylyltransferase: A9P82_06485.
(2) ADP-glucose <=> Amylose. ADP-glucose + Amylose <=> ADP + Amylose (R02421, EC 2.4.1.21). Catalysed by starch synthase: A9P82_06480, A9P82_09960.
(3) Amylose <=> Starch (R02110, EC 2.4.1.18). Catalysed by 1,4-alpha-glucan branching enzyme: A9P82_01890, A9P82_11465.
(4) Starch <=> Maltodextrin. Reaction R11261.
(5) Maltodextrin <=> 1-alpha-D-[(1->4)-alpha-D-Glucosyl](n-1)-alpha-D-glucopyranoside. Reaction R01824.
(6) 1-alpha-D-[(1->4)-alpha-D-Glucosyl](n-1)-alpha-D-glucopyranoside <=> alpha,alpha-Trehalose. Reaction R11256.

## Further reactions
* 3-Oxo-OPC8-CoA <=> OPC6-CoA. OPC6-CoA + Acetyl-CoA <=> CoA + 3-Oxo-OPC8-CoA (R07891, EC 2.3.1.16). Catalysed by acetyl-CoA acyltransferase: A9P82_08200.
* 3-Oxo-OPC6-CoA <=> OPC4-CoA. OPC4-CoA + Acetyl-CoA <=> CoA + 3-Oxo-OPC6-CoA (R07895, EC 2.3.1.16). Catalysed by acetyl-CoA acyltransferase: A9P82_08200.
* 3-Oxo-OPC4-CoA <=> (+)-7-Isojasmonic acid CoA. (+)-7-Isojasmonic acid CoA + Acetyl-CoA <=> CoA + 3-Oxo-OPC4-CoA (R07899, EC 2.3.1.16). Catalysed by acetyl-CoA acyltransferase: A9P82_08200.
* Acetyl-CoA <=> Acetoacetyl-CoA. 2 Acetyl-CoA <=> CoA + Acetoacetyl-CoA (R00238, EC 2.3.1.16). Catalysed by acetyl-CoA acyltransferase: A9P82_08200.
* trans-Anhydromevalonate 5-phosphate <=> Isopentenyl phosphate. trans-Anhydromevalonate 5-phosphate <=> Isopentenyl phosphate + CO2 (R12895, EC 4.1.1.126). Catalysed by flavin prenyltransferase: A9P82_04510.
* Glycine <=> L-Serine. 5,10-Methylenetetrahydrofolate + Glycine + H2O <=> Tetrahydrofolate + L-Serine (R00945, EC 2.1.2.1). Catalysed by glycine hydroxymethyltransferase: glyA (A9P82_07285).
* Hydroxypyruvate <=> D-Glycerate. D-Glycerate + NAD+ <=> Hydroxypyruvate + NADH + H+ (R01388, EC 1.1.1.26). Catalysed by glyoxylate reductase: A9P82_12845.
* Glycine <=> Ammonia. Glycine + Tetrahydrofolate + NAD+ <=> 5,10-Methylenetetrahydrofolate + Ammonia + CO2 + NADH + H+ (R01221, EC 1.4.1.27). Catalysed by dihydrolipoyl dehydrogenase: A9P82_03070; glycine cleavage system T protein (aminomethyltransferase): A9P82_11330.
* Demethylmenaquinol <=> Menaquinol. Demethylmenaquinol + S-Adenosyl-L-methionine <=> Menaquinol + S-Adenosyl-L-homocysteine (R09736, EC 2.1.1.163). Catalysed by demethylmenaquinone methyltransferase / 2-methoxy-6-polyprenyl-1,4-benzoquinol methylase: A9P82_00715.
* 4-Hydroxybenzoate + all-trans-Polyprenyl diphosphate <=> 4-Hydroxy-3-polyprenylbenzoate. all-trans-Polyprenyl diphosphate + 4-Hydroxybenzoate <=> 4-Hydroxy-3-polyprenylbenzoate + Diphosphate (R05000, EC 2.5.1.39). Catalysed by 4-hydroxybenzoate polyprenyltransferase: A9P82_15175.
* 4-Hydroxy-3-polyprenylbenzoate <=> 2-Polyprenylphenol. 2-Polyprenylphenol + CO2 <=> 4-Hydroxy-3-polyprenylbenzoate (R04985, EC 4.1.1.98). Catalysed by 4-hydroxy-3-polyprenylbenzoate decarboxylase: A9P82_03055; flavin prenyltransferase: A9P82_04510.
* 2-Methoxy-6-all-trans-polyprenyl-1,4-benzoquinol <=> 5-Methoxy-2-methyl-3-(all-trans-polyprenyl)benzene-1,4-diol. S-Adenosyl-L-methionine + 2-Methoxy-6-all-trans-polyprenyl-1,4-benzoquinol <=> S-Adenosyl-L-homocysteine + 5-Methoxy-2-methyl-3-(all-trans-polyprenyl)benzene-1,4-diol (R09737, EC 2.1.1.201). Catalysed by demethylmenaquinone methyltransferase / 2-methoxy-6-polyprenyl-1,4-benzoquinol methylase: A9P82_00715.
* D-Fructose 6-phosphate <=> D-Mannose 6-phosphate. D-Mannose 6-phosphate <=> D-Fructose 6-phosphate (R00772, EC 5.3.1.8). Catalysed by mannose-6-phosphate isomerase: A9P82_09850.
* D-Mannose 6-phosphate <=> D-Mannose 1-phosphate (R01818, EC 5.4.2.8). Catalysed by phosphomannomutase: A9P82_06105.
* D-Mannose 1-phosphate <=> GDP-mannose. GTP + D-Mannose 1-phosphate <=> Diphosphate + GDP-mannose (R00885, EC 2.7.7.13). Catalysed by mannose-1-phosphate guanylyltransferase: A9P82_04440, A9P82_07040.
* Indoleglycerol phosphate <=> Indole. Indoleglycerol phosphate <=> Indole + D-Glyceraldehyde 3-phosphate (R02340, EC 4.2.1.20). Catalysed by tryptophan synthase alpha chain: A9P82_01915; tryptophan synthase beta chain: A9P82_01925.
* L-Methionine <=> S-Adenosyl-L-methionine. Orthophosphate + Diphosphate + S-Adenosyl-L-methionine <=> ATP + L-Methionine + H2O (R00177, EC 2.5.1.6). Catalysed by S-adenosylmethionine synthetase: A9P82_09955.
* Acetyl-CoA + Oxaloacetate <=> Citrate. Citrate + CoA <=> Acetyl-CoA + H2O + Oxaloacetate (R00351, EC 2.3.3.1). Catalysed by citrate synthase: A9P82_09155.
* Citrate <=> cis-Aconitate. Citrate <=> cis-Aconitate + H2O (R01325, EC 4.2.1.3). Catalysed by aconitate hydratase A / 2-methylisocitrate dehydratase: A9P82_00505.
* cis-Aconitate <=> Isocitrate. Isocitrate <=> cis-Aconitate + H2O (R01900, EC 4.2.1.3). Catalysed by aconitate hydratase A / 2-methylisocitrate dehydratase: A9P82_00505.
* L-Serine <=> O-Acetyl-L-serine. L-Serine + Acetyl-CoA <=> O-Acetyl-L-serine + CoA (R00586, EC 2.3.1.30). Catalysed by serine O-acetyltransferase: A9P82_07295.
* L-Arogenate <=> L-Phenylalanine. L-Arogenate <=> L-Phenylalanine + H2O + CO2 (R00691, EC 4.2.1.51). Catalysed by prephenate dehydratase: A9P82_00575.
* trans,trans-Farnesyl diphosphate <=> di-trans,poly-cis-Undecaprenyl diphosphate. trans,trans-Farnesyl diphosphate + 8 Isopentenyl diphosphate <=> di-trans,poly-cis-Undecaprenyl diphosphate + 8 Diphosphate (R06447, EC 2.5.1.31). Catalysed by undecaprenyl diphosphate synthase: A9P82_15045.
* trans,trans-Farnesyl diphosphate <=> all-trans-Octaprenyl diphosphate. trans,trans-Farnesyl diphosphate + 5 Isopentenyl diphosphate <=> all-trans-Octaprenyl diphosphate + 5 Diphosphate (R09248, EC 2.5.1.90). Catalysed by octaprenyl-diphosphate synthase: A9P82_09625.
